Cardiolipin Biosynthesis CL(11:0/15:0/i-21:0/i-22:0) (SMP0184625)

Organism: Homo sapiens
Category: Metabolite Pathway / Metabolic

Description
Cardiolipin (CL) is an important component of the inner mitochondrial membrane where it constitutes about 20% of the total lipid composition. It is essential for the optimal function of numerous enzymes that are involved in mitochondrial energy metabolism (Wikipedia). Cardiolipin biosynthesis occurs mainly in the mitochondria, but there also exists an alternative synthesis route for CDP-diacylglycerol that takes place in the endoplasmic reticulum. This second route may supplement this pathway. All membrane-localized enzymes are coloured dark green in the image. First, dihydroxyacetone phosphate (or glycerone phosphate) from glycolysis is used by the cytosolic enzyme glycerol-3-phosphate dehydrogenase [NAD(+)] to synthesize sn-glycerol 3-phosphate. Second, the mitochondrial outer membrane enzyme glycerol-3-phosphate acyltransferase esterifies an acyl-group to the sn-1 position of sn-glycerol 3-phosphate to form 1-acyl-sn-glycerol 3-phosphate (lysophosphatidic acid or LPA). Third, the enzyme 1-acyl-sn-glycerol-3-phosphate acyltransferase converts LPA into phosphatidic acid (PA or 1,2-diacyl-sn-glycerol 3-phosphate) by esterifying an acyl-group to the sn-2 position of the glycerol backbone. PA is then transferred to the inner mitochondrial membrane to continue cardiolipin synthesis. Fourth, magnesium-dependent phosphatidate cytidylyltransferase catalyzes the conversion of PA into CDP-diacylglycerol. Fifth, CDP-diacylglycerol--glycerol-3-phosphate 3-phosphatidyltransferase synthesizes phosphatidylglycerophosphate (PGP). Sixth, phosphatidylglycerophosphatase and protein-tyrosine phosphatase dephosphorylates PGP to form phosphatidylglycerol (PG). Last, cardiolipin synthase catalyzes the synthesis of cardiolipin by transferring a phosphatidyl group from a second CDP-diacylglycerol to PG. It requires a divalent metal cation cofactor.

Reactions among these elements
1. Dihydroxyacetone phosphate + NADH => Glycerol 3-phosphate + NAD; catalyst: Glycerol-3-phosphate dehydrogenase [NAD(+)], cytoplasmic (GPD1)

Proteins
Glycerol-3-phosphate dehydrogenase [NAD(+)], cytoplasmic (GPD1, P21695); 1-Acyl-sn-glycerol-3-phosphate acyltransferase epsilon (AGPAT5, Q9NUQ2); Phosphatidate cytidylyltransferase 2 (CDS2, O95674); CDP-diacylglycerol--glycerol-3-phosphate 3-phosphatidyltransferase, mitochondrial (PGS1, Q32NB8); Phosphatidylglycerophosphatase and protein-tyrosine phosphatase 1 (PTPMT1, Q8WUK0); Cardiolipin synthase (CRLS1, Q9UJA2); Glycerol-3-phosphate acyltransferase

Genes in the diagram
GPAM

Metabolites
CDP-DG(i-21:0/i-22:0); Coenzyme A; Cytidine monophosphate; Cytidine triphosphate; Dihydroxyacetone phosphate; Glycerol 3-phosphate; Hydrogen Ion; NAD; NADH; Pentadecanoyl-CoA; PG(16:0/16:0); Phosphate; Pyrophosphate; Undecanoyl-CoA; Water

References
PMID 16678169, PMID 21173190, PMID 22409430, PMID 16460752, PMID 24549054, PMID 7772607, PMID 14702039, PMID 17974005